Alternate Carbon Metabolism in Escherichia coli (genome 562.22307) (part 2 of 2)
Subsystem of BiGGr 562_22307, a genome-scale metabolic model of Escherichia coli (genome 562.22307). It holds 233 reactions and 208 genes.

- acetyl-CoA(4-) + hexanoate => acetate + hexanoyl-CoA(4-) in the cytosol. Acetyl-CoA:hexanoate-CoA transferase (EC 2.8.3.8), encoded by KLFKNNHE_00283 and KLFKNNHE_00284.
- succinyl-CoA(5-) => (S)-methylmalonyl-CoA(5-) in the cytosol. Methylmalonyl-CoA mutase, encoded by KLFKNNHE_04454.
- aldehydo-D-galacturonate <=> D-tagaturonate in the cytosol. glucuronate isomerase (D-galacturonate) (EC 5.3.1.12), encoded by KLFKNNHE_04180. Rhea 27702.
- H2O + 2-hydroxy-6-oxonona-2,4-dienedioate => hydron + 2-oxopent-4-enoate + succinate(2-) in the cytosol. 2-hydroxy-6-ketonona-2,4-dienedioic acid hydrolase (EC 3.7.1.14), encoded by KLFKNNHE_02376.
- H2O + 2-oxopent-4-enoate => (S)-4-hydroxy-2-oxopentanoate in the cytosol. 2-oxopent-4-enoate hydratase (EC 4.2.1.80), encoded by KLFKNNHE_02375.
- (S)-4-hydroxy-2-oxopentanoate => acetaldehyde + pyruvate in the cytosol. 4-hydroxy-2-oxopentanoate aldolase (EC 4.1.2, 4.1.2.n4, 4.1.3.39), encoded by KLFKNNHE_02373. Rhea 22624.
- H2O + 2-hydroxy-6-oxonona-2,4,7-trienedioate => fumarate(2-) + hydron + 2-oxopent-4-enoate in the cytosol. 2-hydroxy-6-ketononotrienedioate hydrolase (EC 3.7.1.14), encoded by KLFKNNHE_02376.
- H2O + alpha,alpha-trehalose 6-phosphate(2-) => D-glucopyranose 6-phosphate(2-) + D-glucopyranose in the cytosol. trehalose-6-phosphate hydrolase (EC 3.2.1.122, 3.2.1.93), encoded by KLFKNNHE_02924. Rhea 23008.
- fructoselysine 6-phosphate(1-) + H2O <=> D-glucopyranose 6-phosphate(2-) + L-lysinium(1+) in the cytosol. Fructoselysine phosphate deglycase, encoded by GAP. Rhea 28382.
- H2O + alpha,alpha-trehalose 6-phosphate(2-) => phosphate + alpha,alpha-trehalose in the cytosol. trehalose-phosphatase (EC 3.1.3.12), encoded by KLFKNNHE_01568. Rhea 23420.
- H2O + alpha,alpha-trehalose => 2 D-glucopyranose in the cytosol. alpha,alpha-trehalase (EC 3.2.1.28), encoded by KLFKNNHE_03764.
- Maltoheptaose + phosphate <=> Maltohexaose + D-glucopyranose 1-phosphate(2-) in the cytosol. Maltodextrin phosphorylase (maltoheptaose), encoded by KLFKNNHE_03882.
- Maltohexaose + phosphate <=> Maltopentaose + D-glucopyranose 1-phosphate(2-) in the cytosol. Maltodextrin phosphorylase (maltohexaose), encoded by KLFKNNHE_03882.
- Maltopentaose + H2O => Maltotetraose + D-glucopyranose in the cytosol. Maltodextrin glucosidase (maltopentaose), encoded by KLFKNNHE_02330.
- Maltotetraose + H2O => Maltotriose + D-glucopyranose in the cytosol. Maltodextrin glucosidase (maltotetraose), encoded by KLFKNNHE_02330.
- Maltotriose + H2O => D-glucopyranose + maltose in the cytosol. Maltodextrin glucosidase (maltotriose), encoded by KLFKNNHE_02330.
- Maltopentaose + maltose => Maltohexaose + D-glucopyranose in the cytosol. Amylomaltase (maltopentaose), encoded by KLFKNNHE_03883.
- Maltohexaose + H2O => Maltopentaose + D-glucopyranose in the cytosol. Maltodextrin glucosidase (maltohexaose), encoded by KLFKNNHE_02330.
- Maltopentaose + phosphate <=> Maltotetraose + D-glucopyranose 1-phosphate(2-) in the cytosol. Maltodextrin phosphorylase (maltopentaose), encoded by KLFKNNHE_03882.
- Maltotetraose + maltose => Maltopentaose + D-glucopyranose in the cytosol. Amylomaltase (maltotetraose), encoded by KLFKNNHE_03883.
- Maltohexaose + maltose => Maltoheptaose + D-glucopyranose in the cytosol. Amylomaltase (maltohexaose), encoded by KLFKNNHE_03883.
- Maltoheptaose + H2O => Maltohexaose + D-glucopyranose in the cytosol. Maltodextrin glucosidase (maltoheptaose), encoded by KLFKNNHE_02330.
- Maltotriose + maltose => Maltotetraose + D-glucopyranose in the cytosol. Amylomaltase (maltotriose), encoded by KLFKNNHE_03883.
- UDP-alpha-D-glucose(2-) <=> UDP-alpha-D-galactose(2-) in the cytosol. UDPglucose 4-epimerase (EC 5.1.3.2), encoded by KLFKNNHE_01981. Rhea 22168.
- ATP(4-) + D-mannopyranose => ADP(3-) + hydron + alpha-D-mannose 6-phosphate(2-) in the cytosol. hexokinase (D-mannose:ATP) (EC 2.7.1.1, 2.7.1.7), no gene assigned.
- alpha-D-mannose 1-phosphate(2-) <=> alpha-D-mannose 6-phosphate(2-) in the cytosol. phosphomannomutase (EC 5.4.2.8), encoded by KLFKNNHE_01750.
- H2O + alpha-D-mannose 6-phosphate(2-) => D-mannopyranose + phosphate in the cytosol. mannose 6-phosphate phosphatase, encoded by KLFKNNHE_01912 or KLFKNNHE_01401 or KLFKNNHE_03558 or KLFKNNHE_03434.
- ATP(4-) + L-ribulose => ADP(3-) + hydron + L-ribulose 5-phosphate(2-) in the cytosol. L-ribulokinase (L-ribulose) (EC 2.7.1.16), encoded by KLFKNNHE_02658. Rhea 22072.
- 2-dehydro-3-deoxy-D-gluconate + ATP(4-) => 2-dehydro-3-deoxy-6-phosphonato-D-gluconate(3-) + ADP(3-) + hydron in the cytosol. 2-dehydro-3-deoxygluconokinase (EC 2.7.1.178, 2.7.1.45), encoded by KLFKNNHE_03757. Rhea 14797.
- ATP(4-) + D-tagatopyranose 1-phosphate(2-) => ADP(3-) + hydron + D-tagatofuranose 1,6-bisphosphate(4-) in the cytosol. Phosphofructokinase, encoded by KLFKNNHE_03330.
- ATP(4-) + beta-D-fructofuranose 1-phosphate(2-) => ADP(3-) + beta-D-fructofuranose 1,6-bisphosphate(4-) + hydron in the cytosol. fructose-1-phosphate kinase (EC 2.7.1.56), encoded by KLFKNNHE_00337. Rhea 14213.
- ATP(4-) + L-fuculose => ADP(3-) + L-fuculose 1-phosphate(2-) + hydron in the cytosol. L-fuculokinase (EC 2.7.1.51), encoded by KLFKNNHE_04589. Rhea 12376.
- N-acetyl-D-mannosamine + ATP(4-) => N-acetyl-D-mannopyranosamine 6-phosphate(2-) + ADP(3-) + hydron in the cytosol. N-acetyl-D-mannosamine kinase (EC 2.7.1.60), encoded by KLFKNNHE_04060.
- N-acetyl-D-mannopyranosamine 6-phosphate(2-) <=> N-acetyl-D-glucosamine 6-phosphate(2-) in the cytosol. N-acetylmannosamine 6-phosphate epimerase (EC 5.1.3.9), encoded by KLFKNNHE_04059.
- N-acetyl-D-glucosamine 6-phosphate(2-) + H2O => acetate + alpha-D-glucosamine 6-phosphate(1-) in the cytosol. N-acetylglucosamine-6-phosphate deacetylase (EC 3.5.1.25), encoded by KLFKNNHE_02074.
- alpha-D-glucosamine 6-phosphate(1-) + H2O => beta-D-fructofuranose 6-phosphate(2-) + ammonium in the cytosol. glucosamine-6-phosphate deaminase (EC 3.5.99.6), encoded by KLFKNNHE_02073. Rhea 12172.
- 2-dehydro-3-deoxy-D-galactonate + ATP(4-) => 6-phosphonato-2-dehydro-3-deoxy-D-galactate(3-) + ADP(3-) + hydron in the cytosol. 2-dehydro-3-deoxygalactonokinase (EC 2.7.1.178, 2.7.1.58), encoded by KLFKNNHE_03561. Rhea 16525.
- ATP(4-) + alpha-D-ribose 1-phosphate(2-) => ADP(3-) + hydron + alpha-D-ribose 1,5-bisphosphate(4-) in the cytosol. ribose 1-phosphokinase, no gene assigned. Rhea 29775.
- ATP(4-) + alpha-D-ribose 1,5-bisphosphate(4-) => ADP(3-) + 5-O-phosphonato-alpha-D-ribofuranosyl diphosphate(5-) in the cytosol. ribose-1,5-bisphosphokinase (EC 2.7.4.23), encoded by KLFKNNHE_03142. Rhea 20109.
- ATP(4-) + L-rhamnulose => ADP(3-) + hydron + L-rhamnulose 1-phosphate(2-) in the cytosol. rhamnulokinase (EC 2.7.1.5), encoded by KLFKNNHE_03341. Rhea 20117.
- ATP(4-) + L-xylulose => ADP(3-) + hydron + L-xylulose 5-phosphate(2-) in the cytosol. L-xylulokinase (EC 2.7.1.53), encoded by KLFKNNHE_02658 or KLFKNNHE_03698. Rhea 18869.
- ATP(4-) + 6-deoxy-6-sulfo-D-fructofuranose(1-) => ADP(3-) + hydron + 6-deoxy-6-sulfo-D-fructofuranose 1-phosphate(3-) in the cytosol. 6-deoxy-6-sulfofructose kinase, encoded by KLFKNNHE_03371. Rhea 40443.
- 6-deoxy-6-sulfo-D-fructofuranose 1-phosphate(3-) => glycerone phosphate(2-) + 3-sulfolactaldehyde(1-) in the cytosol. 6-deoxy-6-sulfofructose-1-phosphate aldolase, encoded by KLFKNNHE_03373.
- ATP(4-) + methylphosphonate(1-) => adenine + alpha-D-ribose 1-methylphosphonate 5-triphosphate(5-) in the cytosol. ?-D-ribose 1-methylphosphonate 5-triphosphate synthase, encoded by KLFKNNHE_03140 and KLFKNNHE_03136 and KLFKNNHE_03137 and KLFKNNHE_03135. Rhea 34679.
- H2O + alpha-D-ribose 1-methylphosphonate 5-triphosphate(5-) => hydron + diphosphate(3-) + alpha-D-ribose 1-methylphosphonate 5-phosphate(3-) in the cytosol. RPnTP hydrolase, encoded by KLFKNNHE_03141. Rhea 34683.
- alpha-D-ribose 1-methylphosphonate 5-phosphate(3-) => methane + 5-phosphonato-alpha-D-ribose cyclic-1,2-phosphate(3-) in the cytosol. carbon-phosphorous lyase, encoded by KLFKNNHE_03138.
- H2O + 5-phosphonato-alpha-D-ribose cyclic-1,2-phosphate(3-) => hydron + alpha-D-ribose 1,5-bisphosphate(4-) in the cytosol. 5-phospho-?-D-ribosyl 1,2-cyclic phosphate phosphodiesterase, encoded by KLFKNNHE_03144. Rhea 34795.
- ATP(4-) + fructosyllysine(1+) => ADP(3-) + fructoselysine 6-phosphate(1-) + hydron in the cytosol. Fructoselysine Kinase, encoded by GAP. Rhea 28378.
- aldehydo-D-allose + ATP(4-) => ADP(3-) + D-allose 6-phosphate(2-) + hydron in the cytosol. Allose kinase (EC 2.7.1.55), encoded by GAP. Rhea 14805.
- D-allose 6-phosphate(2-) <=> D-psicose 6-phosphate(2-) in the cytosol. Allose 6-phosphate isomerase (EC 5.3.1.6), encoded by GAP. Rhea 28430.
- D-ribulose 5-phosphate(2-) <=> aldehydo-D-arabinose 5-phosphate(2-) in the cytosol. arabinose-5-phosphate isomerase (EC 5.3.1.13), encoded by KLFKNNHE_04079 or KLFKNNHE_04699. Rhea 23104.
- L-rhamnopyranose <=> L-rhamnulose in the cytosol. L-rhamnose isomerase (EC 5.3.1.14), encoded by KLFKNNHE_03342. Rhea 23160.
- L-tartrate(2-) => H2O + oxaloacetate(2-) in the cytosol. L(+)-tartrate dehydratase (EC 4.2.1.32), encoded by KLFKNNHE_04208 and KLFKNNHE_04209. Rhea 15413.
- D-mannonate => 2-dehydro-3-deoxy-D-gluconate + H2O in the cytosol. D-mannonate hydrolyase (EC 4.2.1.8), encoded by KLFKNNHE_02810. Rhea 20097.
- D-altronate => 2-dehydro-3-deoxy-D-gluconate + H2O in the cytosol. altronate hydrolase (EC 4.2.1.7), encoded by KLFKNNHE_04181. Rhea 15957.
- H2O + lactose => alpha-D-galactose + D-glucopyranose in the cytosol. b-galactosidase (EC 3.2.1.108, 3.2.1.23), encoded by KLFKNNHE_02381.
- D-xylopyranose <=> D-xylulose in the cytosol. xylose isomerase (EC 5.3.1.5), encoded by KLFKNNHE_03713.
- 2-phosphonatoglycolate(3-) + H2O => glycolate + phosphate in the cytosol. Phosphoglycolate phosphatase (EC 3.1.3.18), encoded by KLFKNNHE_03917. Rhea 14369.
- glycolate + ubiquinone-8 => glyoxylate + ubiquinol-8 in the cytosol. Glycolate oxidase, encoded by KLFKNNHE_04295 and KLFKNNHE_04296 and KLFKNNHE_04297.
- glycolate + menaquinone-8 => glyoxylate + menaquinol-8 in the cytosol. Glycolate oxidase, encoded by KLFKNNHE_04295 and KLFKNNHE_04296 and KLFKNNHE_04297.
- 2-demethylmenaquinone-8 + glycolate => 2-demethylmenaquinol-8 + glyoxylate in the cytosol. Glycolate oxidase, encoded by KLFKNNHE_04295 and KLFKNNHE_04296 and KLFKNNHE_04297.
- adenosine + H2O => adenine + D-ribofuranose in the cytosol. adenosine hydrolase (EC 3.2.2.1, 3.2.2.7, 3.2.2.8), encoded by KLFKNNHE_02694. Rhea 18669.
- aldehydo-L-arabinose <=> L-ribulose in the cytosol. L-arabinose isomerase (EC 5.3.1.4, 5.3.1.5), encoded by KLFKNNHE_02659.
- H2O + melibiose => alpha-D-galactose + D-glucopyranose in the cytosol. a-galactosidase (melibiose) (EC 3.2.1.20, 3.2.1.22), encoded by KLFKNNHE_03117.
- alpha-L-fucose <=> L-fuculose in the cytosol. L-fucose isomerase (EC 5.3.1.3), encoded by KLFKNNHE_04590.
- L-ascorbate-6-phosphate + H2O => 3-dehydro-L-gulonate 6-phosphate + hydron in the cytosol. L-ascorbate 6-phosphate lactonase, encoded by KLFKNNHE_02973.
- H2O + 2-O-(6-phospho-alpha-D-mannosyl)-D-glycerate => D-glycerate + alpha-D-mannose 6-phosphate(2-) in the cytosol. 2-O-alpha-mannosyl-6-phosphate-D-glycerate hydrolase (EC 3.2.1.170), encoded by KLFKNNHE_02022. Rhea 27866.
- N-acetyl-beta-muramate 6-phosphate + H2O => N-acetyl-D-glucosamine 6-phosphate(2-) + (R)-lactate in the cytosol. N-acetylmuramate 6-phosphate hydrolase (EC 4.2.1.126), encoded by KLFKNNHE_04944.
- cytidine + H2O => cytosine + D-ribofuranose in the cytosol. Cytidine hydrolase (EC 3.2.2.3, 3.2.2.8), encoded by KLFKNNHE_00343 or KLFKNNHE_02095 or KLFKNNHE_02694. Rhea 27958.
- 2-oxoglutarate(2-) + dioxygen + taurine => ammonioacetaldehyde + CO2 + hydron + sulfite + succinate(2-) in the cytosol. Taurine dioxygenase (EC 1.14.11.17), encoded by KLFKNNHE_02361.
- 2-deoxy-alpha-D-ribose 1-phosphate(2-) <=> 2-deoxy-D-ribofuranose 5-phosphate(2-) in the cytosol. phosphopentomutase 2 (deoxyribose) (EC 5.4.2.7), encoded by KLFKNNHE_02750. Rhea 27658.
- 2-deoxy-D-ribofuranose 5-phosphate(2-) => acetaldehyde + glyceraldehyde 3-phosphate(2-) in the cytosol. deoxyribose-phosphate aldolase (EC 4.1.2.4), encoded by KLFKNNHE_02752.
- N-acetyl-beta-neuraminate => N-acetyl-D-mannosamine + pyruvate in the cytosol. N-Acetylneuraminate lyase (EC 4.1.3.3), encoded by KLFKNNHE_04057.
- D-glucarate(2-) => 5-dehydro-4-deoxy-D-glucarate(2-) + H2O in the cytosol. glucarate dehydratase (EC 4.2.1.40), encoded by KLFKNNHE_04608 or KLFKNNHE_04609. Rhea 14573.
- 5-dehydro-4-deoxy-D-glucarate(2-) => 2-hydroxy-3-oxopropanoate + pyruvate in the cytosol. 5-dehydro-4-deoxyglucarate aldolase (EC 4.1.2.20), encoded by KLFKNNHE_04149. Rhea 27726.
- 3-hydroxypyruvate <=> 2-hydroxy-3-oxopropanoate in the cytosol. hydroxypyruvate isomerase (EC 5.3.1.22), encoded by KLFKNNHE_02218. Rhea 11952.
- arbutin 6-phosphate(2-) + H2O => D-glucopyranose 6-phosphate(2-) + hydroquinone in the cytosol. Arbutin 6-phosphate glucohydrolase (EC 3.2.1.86), encoded by KLFKNNHE_04468 or KLFKNNHE_04691.
- 6 H2O + myo-inositol hexakisphosphate(12-) => myo-inositol + 6 phosphate in the periplasm. Phytase (periplasm), encoded by KLFKNNHE_00538.
- H2O + alpha,alpha-trehalose => 2 D-glucopyranose in the periplasm. alpha,alpha-trehalase (periplasm) (EC 3.2.1.28), encoded by KLFKNNHE_00791.
- L-lyxopyranose => L-xylulose in the cytosol. Lyxose isomerase (EC 5.3.1.-), encoded by KLFKNNHE_03342. Rhea 28058.
- beta-D-galactose => alpha-D-galactose in the periplasm. aldose-1-epimerase (EC 5.1.3.3), encoded by KLFKNNHE_01984. Rhea 28675.
- H2O + UDP-alpha-D-galactose(2-) => alpha-D-galactose 1-phosphate(2-) + 2 hydron + uridine 5'-monophosphate(2-) in the periplasm. UDPgalactose pyrophosphohydrolase (EC 3.6.1.45), encoded by KLFKNNHE_02251.
- alpha-D-galactose 1-phosphate(2-) + H2O => alpha-D-galactose + phosphate in the periplasm. D-galactose 1-phosphatase (EC 3.1.3.94), encoded by KLFKNNHE_00553.
- H2O + UDP-N-acetyl-alpha-D-glucosamine(2-) => N-acetyl-alpha-D-glucosamine 1-phosphate(2-) + 2 hydron + uridine 5'-monophosphate(2-) in the periplasm. UDP-N-acetyl-D-glucosamine pyrophosphohydrolase (periplasm) (EC 3.6.1.45), encoded by KLFKNNHE_02251. Rhea 29547.
- N-acetyl-alpha-D-glucosamine 1-phosphate(2-) + H2O => N-acetyl-D-glucosamine + phosphate in the periplasm. N-acetyl-D-glucosamine 1-phosphatase (periplasm) (EC 3.1.3.10), no gene assigned.
- H2O + UDP-N-acetyl-alpha-D-galactosamine(2-) => N-acetyl-alpha-D-galactosamine 1-phosphate(2-) + 2 hydron + uridine 5'-monophosphate(2-) in the periplasm. UDP-N-acetyl-D-galactosamine pyrophosphohydrolase (periplasm) (EC 3.6.1.45), encoded by KLFKNNHE_02251. Rhea 29851.
- N-acetyl-alpha-D-galactosamine 1-phosphate(2-) + H2O => N-acetyl-alpha-D-galactosamine + phosphate in the periplasm. N-acetyl-D-galactosamine 1-phosphatase (periplasm) (EC 3.1.3.10), no gene assigned.
- H2O + UDP-alpha-D-glucuronate(3-) => 1-phosphonato-alpha-D-glucuronate(3-) + 2 hydron + uridine 5'-monophosphate(2-) in the periplasm. UDP-D-glucuronate pyrophosphohydrolase (periplasm), encoded by KLFKNNHE_02251. Rhea 29559.
- 1-phosphonato-alpha-D-glucuronate(3-) + H2O => D-glucopyranuronate + phosphate in the periplasm. Glucuronate 1-phosphate phosphatase (periplasm), no gene assigned.
- 2,3-diaminopropionate + H2O => 2 ammonium + pyruvate in the cytosol. 2,3-diaminopropionate amonnia lyase, encoded by KLFKNNHE_04498.
- H2O + lactose => alpha-D-galactose + D-glucopyranose in the periplasm. b-galactosidase (EC 3.2.1.108, 3.2.1.23), encoded by KLFKNNHE_00372.
- D-arabinopyranose <=> D-ribulose in the cytosol. L-fucose isomerase (EC 5.3.1.3), encoded by KLFKNNHE_04590. Rhea 13849.
- H2O + D-ribofuranose 5-phosphate(2-) => phosphate + D-ribofuranose in the periplasm. ribose 5-phosphate phosphatase, encoded by KLFKNNHE_03177 or KLFKNNHE_02350. Rhea 29471.
- 1,4-alpha-D-glucan => Maltohexaose in the cytosol. Alpha-amylase, encoded by KLFKNNHE_01598.
- 1,4-alpha-D-glucan => Maltohexaose in the periplasm. Alpha-amylase (periplasm), encoded by KLFKNNHE_03707.
- H2O + uridine => D-ribofuranose + uracil in the cytosol. Uridine hydrolase (EC 3.2.2.3), encoded by KLFKNNHE_00343 or KLFKNNHE_02095 or KLFKNNHE_02694. Rhea 15577.
- galactarate(2-) => 5-dehydro-4-deoxy-D-glucarate(2-) + H2O in the cytosol. galactarate dehydratase (EC 4.2.1.42), encoded by KLFKNNHE_04147. Rhea 16005.
- glycerol 2-phosphate(2-) + H2O => glycerol + phosphate in the periplasm. glycerol 2-phosphate phosphatase (periplasmic) (EC 3.1.3.19), encoded by KLFKNNHE_03177 or KLFKNNHE_02350. Rhea 13105.
- H2O + UDP-alpha-D-glucose(2-) => D-glucopyranose 1-phosphate(2-) + 2 hydron + uridine 5'-monophosphate(2-) in the periplasm. UDPglucose pyrophosphohydrolase (EC 3.6.1.45, 3.6.1.8, 3.6.1.9), encoded by KLFKNNHE_02251.
- D-galactonate => 2-dehydro-3-deoxy-D-galactonate + H2O in the cytosol. galactonate dehydratase (EC 4.2.1.140, 4.2.1.6), encoded by KLFKNNHE_03563. Rhea 18649.
- 2-deoxy-D-glucopyranose 6-phosphate(2-) + H2O => 2-deoxy-D-glucopyranose + phosphate in the cytosol. 2-deoxyglucose-6-phosphatase (EC 3.1.3.68), encoded by KLFKNNHE_03434 or KLFKNNHE_01401 or KLFKNNHE_00214. Rhea 22236.
- 6-phosphonato-beta-D-glucosyl-(1->4)-D-glucose(2-) + H2O => D-glucopyranose 6-phosphate(2-) + D-glucopyranose in the cytosol. 6-phospho-beta-glucosidase, encoded by KLFKNNHE_01408 or KLFKNNHE_04691. Rhea 10772.
- D-tartrate(2-) => H2O + oxaloacetate(2-) in the cytosol. D(-)-tartrate dehydratase (EC 4.2.1.81), encoded by KLFKNNHE_03114. Rhea 18289.
- c-di-GMP(2-) + H2O => pGpG(3-) + hydron in the cytosol. cyclic bis(3->5')diguanylate phosphodiesterase, encoded by KLFKNNHE_04875 or KLFKNNHE_01115 or KLFKNNHE_03758 or KLFKNNHE_00888 or KLFKNNHE_02414. Rhea 24902.
- D-xylonate <=> 2-dehydro-3-deoxy-D-arabinonate + H2O in the cytosol. D-xylonate dehydratase, encoded by KLFKNNHE_02837. Rhea 19157.
- 1-O-methyl-Beta-D-glucuronate + H2O => D-glucopyranuronate + methanol in the cytosol. 1-O-Methyl-Beta-D-glucuronidase, encoded by KLFKNNHE_01291.
- glycerol 2-phosphate(2-) + H2O => glycerol + phosphate in the cytosol. glycerol-2-phosphate phosphatase (EC 3.1.3.19), encoded by KLFKNNHE_04841. Rhea 13105.
- 2,2'-dithiodiethanol + 2 glutathionate(1-) => glutathione disulfide(2-) + 2 mercaptoethanol in the cytosol. 2-hydroxyethyldisulfide reductase, encoded by KLFKNNHE_04278 or KLFKNNHE_05066.
- D-5-phenylhydantoin + H2O => N-carbamoyl-D-phenylglycine in the cytosol. phenylhydantoinase, encoded by KLFKNNHE_04496. Rhea 51664.
- diacetylchitobiose-6'-phosphate(2-) + H2O => acetate + N'-monoacetylchitobiose-6'-phosphate(1-) in the cytosol. chito-oligosaccharide mono-deacetylase, encoded by KLFKNNHE_01407. Rhea 35083.
- H2O + N'-monoacetylchitobiose-6'-phosphate(1-) => N-acetyl-D-glucosamine 6-phosphate(2-) + 2-ammonio-2-deoxy-D-glucopyranose in the cytosol. monoacetylchitobiose-6-phosphate hydrolase, encoded by KLFKNNHE_01408. Rhea 35087.
- D-erythrose 4-phosphate(2-) + H2O => D-erythrose + phosphate in the cytosol. erythrose-4-phosphate phosphatase, encoded by KLFKNNHE_01912 or KLFKNNHE_00214 or KLFKNNHE_04718 or KLFKNNHE_03434 or KLFKNNHE_01401. Rhea 66376.
- H2O + D-ribulose 5-phosphate(2-) => phosphate + D-ribulose in the cytosol. Ribulose-5-Phosphate Phosphatase, encoded by KLFKNNHE_00214.
- 3-phosphonatooxypyruvate(3-) + H2O => 3-hydroxypyruvate + phosphate in the cytosol. 3-phosphohydroxypyruvate phosphatase, encoded by KLFKNNHE_01485. Rhea 35543.
- L-rhamnonate <=> H2O + 2-dehydro-3-deoxy-L-rhamnonate in the cytosol. L-rhamnonate dehydratase, encoded by KLFKNNHE_00258. Rhea 23080.
- H2O + 3-(alpha-D-6-sulfoquinovosyl)-sn-glycerol(1-) => glycerol + 6-sulfo-alpha-D-quinovose(1-) in the cytosol. sulfoquinovosidase, encoded by KLFKNNHE_03377. Rhea 70727.
- 6-sulfo-alpha-D-quinovose(1-) => 6-deoxy-6-sulfo-D-fructofuranose(1-) in the cytosol. sulfoquinovose isomerase, encoded by KLFKNNHE_03374.
- beta-D-fructofuranose 1-phosphate(2-) + H2O => beta-D-fructofuranose + phosphate in the cytosol. D-fructose 1-phosphate phosphatase, encoded by KLFKNNHE_04718 or KLFKNNHE_00214 or KLFKNNHE_01912 or KLFKNNHE_03558.
- psicosyllysine(1+) <=> fructosyllysine(1+) in the cytosol. fructoselysine 3-epimerase, encoded by GAP. Rhea 28390.
- 3,4-dihydroxyphenylacetyl-CoA(4-) + H2O => (3,4-dihydroxyphenyl)acetate + coenzyme A(4-) + hydron in the cytosol. hydroxyphenylacetyl-CoA thioesterase, encoded by GAP. Rhea 70419.
- 2-hydroxycyclohepta-1,4,6-triene-1-carboxyl-CoA + H2O => 2-hydroxycyclohepta-1,4,6-triene-1-carboxylate + coenzyme A(4-) in the cytosol. 2-hydroxycyclohepta-1,4,6-triene-1-carboxyl-CoA thioesterase, encoded by GAP.